Alanine, aspartate and glutamate metabolism in an organism or community that the file does not name
Subsystem of allWorkspace (diCenzo-GC/Tn-Core), a genome-scale metabolic model of an organism or community that the file does not name. It holds 9 reactions and 12 genes.
The model file names no subsystems; reactions are grouped by the subsystem or pathway that their identifiers have in BiGG, VMH, KEGG or MetaCyc, so a group may be only a fragment of its pathway.

- H2O + O2 + L-Aspartate => H2O2 + Oxaloacetate + NH3 in the cytosol. L-Aspartic acid:oxygen oxidoreductase (deaminating) (EC 1.4.3.16, 1.4.3.2), encoded by smc02599. PROTEIN_ASSOCIATION:nadB;KEGG_RID:R00357;PROTEIN_CLASS:1.4.3.16
- L-Aspartate + 2-Oxoglutarate <=> Oxaloacetate + L-Glutamate in the cytosol. L-Aspartate:2-oxoglutarate aminotransferase (EC 2.6.1.1), encoded by smc01578 or smc00294. PROTEIN_ASSOCIATION:(smc04326 or aatA or smc00294 or tatA or smc02262 or smb20039 or smc01969 or aatB);KEGG_RID:R00355;PROTEIN_CLASS:2.6.1.1
- ATP + L-Glutamate + NH3 => H+ + ADP + Phosphate + L-Glutamine in the cytosol. L-Glutamate:ammonia ligase (ADP-forming) (EC 6.3.1.2), encoded by smc00948 or smb20745. PROTEIN_ASSOCIATION:(glnA or glnII or smc00762 or smc01594 or smc02352);KEGG_RID:R00253;PROTEIN_CLASS:6.3.1.2
- D-fructose-6-phosphate + L-Glutamine <=> L-Glutamate + D-Glucosamine phosphate in the cytosol. L-Glutamine:D-fructose-6-phosphate aminotransferase (hexose (EC 2.6.1.16), encoded by smc00231. PROTEIN_ASSOCIATION:(nodM or glmS);KEGG_RID:R00768;PROTEIN_CLASS:2.6.1.16
- NADP + 2 L-Glutamate <=> H+ + NADPH + L-Glutamine + 2-Oxoglutarate in the cytosol. L-Glutamate:NADP+ oxidoreductase (transaminating) (EC 1.4.1.13), encoded by (smc04026) and smc04028. PROTEIN_ASSOCIATION:((gltD or smc01814) and gltB);KEGG_RID:R00114;PROTEIN_CLASS:1.4.1.13
- ATP + H2O + L-Aspartate + L-Glutamine => PPi + L-Glutamate + AMP + L-Asparagine in the cytosol. L-aspartate:L-glutamine amido-ligase (AMP-forming) (EC 6.3.5.4), encoded by smb20652. PROTEIN_ASSOCIATION:asnB;KEGG_RID:R00578;PROTEIN_CLASS:6.3.5.4
- ATP + L-Aspartate + Citrulline <=> L-Argininosuccinate + PPi + AMP in the cytosol. L-Citrulline:L-aspartate ligase (AMP-forming) (EC 6.3.4.5), encoded by smc03826. PROTEIN_ASSOCIATION:argG;KEGG_RID:R01954;PROTEIN_CLASS:6.3.4.5
- L-Argininosuccinate <=> Fumarate + L-Arginine in the cytosol. N-(L-Argininosuccinate) arginie-lyase (EC 4.3.2.1), encoded by smc00725. PROTEIN_ASSOCIATION:(argH1 or argH2);KEGG_RID:R01086;PROTEIN_CLASS:4.3.2.1
- L-Alanine + Glyoxalate <=> Glycine + Pyruvate in the cytosol. L-Alanine:glyoxylate aminotransferase (EC 2.6.1.44), encoded by sma1495 and sma1495. PROTEIN_ASSOCIATION:(sma1495 and sma1495);KEGG_RID:R00369;PROTEIN_CLASS:2.6.1.44